Path2Models BMID000000140423: Fatty acid biosynthesis
Organism: Pseudomonas putida (strain GB-1)
29 reactions and 27 genes.
The model assigns no subsystems; reactions are grouped by the KEGG pathway of their KEGG reaction, so a group may be only a fragment of its pathway. Arrows are two-way because the pipeline did not curate directions.

1. R07764, EC 4.2.1.134
   H2O + (2E)-Octadecenoyl-[acp] <=> 3-Hydroxyoctadecanoyl-[acp]  (intracellular)
   Genes: PputGB1_1157
   KEGG R07764

2. R07763, EC 1.1.1.100
   H(+) + 3-Oxostearoyl-[acp] + NADPH <=> 3-Hydroxyoctadecanoyl-[acp] + NADP(+)  (intracellular)
   Genes: PputGB1_0626 or PputGB1_1428 or PputGB1_1490 or PputGB1_1794 or PputGB1_2024 or PputGB1_2211 or PputGB1_2345
   KEGG R07763

3. (3R)-3-Hydroxypalmitoyl-[acyl-carrier-protein]:NADP+ oxidoreductase, EC 1.1.1.100, 2.3.1.85, 2.3.1.86
   H(+) + 3-oxopalmitoyl-[acyl-carrier protein] + NADPH <=> (3R)-3-Hydroxypalmitoyl-[acyl-carrier protein] + NADP(+)  (intracellular)
   Genes: PputGB1_0626 or PputGB1_1428 or PputGB1_1490 or PputGB1_1794 or PputGB1_2024 or PputGB1_2211 or PputGB1_2345
   KEGG R04543

4. (3R)-3-Hydroxypalmitoyl-[acyl-carrier-protein] hydro-lyase, EC 2.3.1.85, 2.3.1.86, 4.2.1.59, 4.2.1.61
   H2O + trans-Hexadec-2-enoyl-[acp] <=> (3R)-3-Hydroxypalmitoyl-[acyl-carrier protein]  (intracellular)
   Genes: PputGB1_1157 or PputGB1_3745
   KEGG R04544

5. (3R)-3-Hydroxytetradecanoyl-[acyl-carrier-protein]:NADP+ oxidoreductase, EC 1.1.1.100, 2.3.1.85, 2.3.1.86
   H(+) + 3-Oxotetradecanoyl-[acp] + NADPH <=> (3R)-3-Hydroxytetradecanoyl-[acyl-carrier protein] + NADP(+)  (intracellular)
   Genes: PputGB1_0626 or PputGB1_1428 or PputGB1_1490 or PputGB1_1794 or PputGB1_2024 or PputGB1_2211 or PputGB1_2345
   KEGG R04566

6. (3R)-3-Hydroxypalmitoyl-[acyl-carrier-protein] hydro-lyase, EC 2.3.1.85, 2.3.1.86, 4.2.1.59, 4.2.1.61
   H2O + trans-Tetradec-2-enoyl-[acp] <=> (3R)-3-Hydroxytetradecanoyl-[acyl-carrier protein]  (intracellular)
   Genes: PputGB1_1157 or PputGB1_3745
   KEGG R04568

7. (3R)-3-Hydroxydodecanoyl-[acyl-carrier-protein]:NADP+ oxidoreductase, EC 1.1.1.100, 2.3.1.85, 2.3.1.86
   H(+) + 3-Oxododecanoyl-[acp] + NADPH <=> (R)-3-Hydroxydodecanoyl-[acp] + NADP(+)  (intracellular)
   Genes: PputGB1_0626 or PputGB1_1428 or PputGB1_1490 or PputGB1_1794 or PputGB1_2024 or PputGB1_2211 or PputGB1_2345
   KEGG R04964

8. (3R)-3-Hydroxybutanoyl-[acyl-carrier-protein] hydro-lyase, EC 2.3.1.85, 2.3.1.86, 4.2.1.58, 4.2.1.59, 4.2.1.60, 4.2.1.61
   H2O + trans-Dodec-2-enoyl-[acp] <=> (R)-3-Hydroxydodecanoyl-[acp]  (intracellular)
   Genes: PputGB1_1157 or PputGB1_3745
   KEGG R04965

9. (3R)-3-Hydroxydecanoyl-[acyl-carrier-protein]:NADP+ oxidoreductase, EC 1.1.1.100, 2.3.1.85, 2.3.1.86
   H(+) + 3-Oxodecanoyl-[acp] + NADPH <=> (3R)-3-Hydroxydecanoyl-[acyl-carrier protein] + NADP(+)  (intracellular)
   Genes: PputGB1_0626 or PputGB1_1428 or PputGB1_1490 or PputGB1_1794 or PputGB1_2024 or PputGB1_2211 or PputGB1_2345
   KEGG R04534

10. (3R)-3-Hydroxybutanoyl-[acyl-carrier-protein] hydro-lyase, EC 2.3.1.85, 2.3.1.86, 4.2.1.58, 4.2.1.59, 4.2.1.60, 4.2.1.61
   H2O + trans-Dec-2-enoyl-[acp] <=> (3R)-3-Hydroxydecanoyl-[acyl-carrier protein]  (intracellular)
   Genes: PputGB1_1157 or PputGB1_3745
   KEGG R04535

11. (3R)-3-Hydroxyoctanoyl-[acyl-carrier-protein]:NADP+ oxidoreductase, EC 1.1.1.100, 2.3.1.85, 2.3.1.86
   H(+) + 3-Oxooctanoyl-[acp] + NADPH <=> (3R)-3-Hydroxyoctanoyl-[acyl-carrier protein] + NADP(+)  (intracellular)
   Genes: PputGB1_0626 or PputGB1_1428 or PputGB1_1490 or PputGB1_1794 or PputGB1_2024 or PputGB1_2211 or PputGB1_2345
   KEGG R04536

12. (3R)-3-Hydroxybutanoyl-[acyl-carrier-protein] hydro-lyase, EC 2.3.1.85, 2.3.1.86, 4.2.1.58, 4.2.1.59, 4.2.1.61
   H2O + trans-Oct-2-enoyl-[acp] <=> (3R)-3-Hydroxyoctanoyl-[acyl-carrier protein]  (intracellular)
   Genes: PputGB1_1157 or PputGB1_3745
   KEGG R04537

13. (3R)-3-Hydroxyhexanoyl-[acyl-carrier-protein]:NADP+ oxidoreductase, EC 1.1.1.100, 2.3.1.85, 2.3.1.86
   H(+) + 3-Oxohexanoyl-[acp] + NADPH <=> (R)-3-Hydroxyhexanoyl-[acp] + NADP(+)  (intracellular)
   Genes: PputGB1_0626 or PputGB1_1428 or PputGB1_1490 or PputGB1_1794 or PputGB1_2024 or PputGB1_2211 or PputGB1_2345
   KEGG R04953

14. (3R)-3-Hydroxybutanoyl-[acyl-carrier-protein] hydro-lyase, EC 2.3.1.85, 2.3.1.86, 4.2.1.58, 4.2.1.59
   H2O + trans-Hex-2-enoyl-[acp] <=> (R)-3-Hydroxyhexanoyl-[acp]  (intracellular)
   Genes: PputGB1_1157 or PputGB1_3745
   KEGG R04954

15. (3R)-3-Hydroxybutanoyl-[acyl-carrier protein]:NADP+ oxidoreductase, EC 1.1.1.100, 2.3.1.85, 2.3.1.86
   H(+) + acetoacetyl-[acyl-carrier protein] + NADPH <=> NADP(+) + (3R)-3-Hydroxybutanoyl-[acyl-carrier protein]  (intracellular)
   Genes: PputGB1_0626 or PputGB1_1428 or PputGB1_1490 or PputGB1_1794 or PputGB1_2024 or PputGB1_2211 or PputGB1_2345
   KEGG R04533

16. (3R)-3-Hydroxybutanoyl-[acyl-carrier-protein] hydro-lyase, EC 4.2.1.58, 4.2.1.59
   H2O + But-2-enoyl-[acyl-carrier protein] <=> (3R)-3-Hydroxybutanoyl-[acyl-carrier protein]  (intracellular)
   Genes: PputGB1_1157 or PputGB1_3745
   KEGG R04428

17. acetyl-CoA:[acyl-carrier-protein] S-acetyltransferase, EC 2.3.1.179, 2.3.1.180, 2.3.1.38, 2.3.1.41, 2.3.1.85, 2.3.1.86
   CoA + acetyl-[acyl-carrier protein] <=> acetyl-CoA(4-) + holo-[acyl-carrier protein]  (intracellular)
   Genes: PputGB1_3940
   KEGG R01624

18. R07762, EC 2.3.1.179, 2.3.1.199, 2.3.1.41
   CO(2) + 3-Oxostearoyl-[acp] + holo-[acyl-carrier protein] <=> carboxyacetyl-[acyl-carrier protein] + palmitoyl-[acyl-carrier protein]  (intracellular)
   Genes: PputGB1_1492 or PputGB1_3746
   KEGG R07762

19. Acyl-[acyl-carrier-protein]:malonyl-[acyl-carrier-protein] C-acyltransferase (decarboxylating), EC 2.3.1.179, 2.3.1.180, 2.3.1.41, 2.3.1.85, 2.3.1.86
   acetyl-[acyl-carrier protein] + carboxyacetyl-[acyl-carrier protein] <=> acetoacetyl-[acyl-carrier protein] + CO(2) + holo-[acyl-carrier protein]  (intracellular)
   Genes: PputGB1_3940 or PputGB1_3746 or PputGB1_1492
   KEGG R04355

20. Tetradecanoyl-[acyl-carrier protein]:malonyl-[acyl-carrier-protein] C-acyltransferase (decarboxylating), EC 2.3.1.179, 2.3.1.180, 2.3.1.41, 2.3.1.85, 2.3.1.86
   CO(2) + 3-oxopalmitoyl-[acyl-carrier protein] + holo-[acyl-carrier protein] <=> carboxyacetyl-[acyl-carrier protein] + myristoyl-[acyl-carrier protein]  (intracellular)
   Genes: PputGB1_1492 or PputGB1_3746
   KEGG R04968

21. dodecanoyl-[acyl-carrier-protein]:malonyl-[acyl-carrier-protein] C-acyltransferase (decarboxylating), EC 2.3.1.179, 2.3.1.180, 2.3.1.41, 2.3.1.85, 2.3.1.86
   CO(2) + 3-Oxotetradecanoyl-[acp] + holo-[acyl-carrier protein] <=> carboxyacetyl-[acyl-carrier protein] + a dodecanoyl-[acp]  (intracellular)
   Genes: PputGB1_1492 or PputGB1_3746
   KEGG R04726

22. Dodecanoyl-[acyl-carrier-protein] hydrolase, EC 3.1.2.14, 3.1.2.21
   H2O + a dodecanoyl-[acp] <=> H(+) + laurate + holo-[acyl-carrier protein]  (intracellular)
   KEGG R04014

23. Decanoyl-[acyl-carrier protein]:malonyl-[acyl-carrier-protein] C-acyltransferase (decarboxylating), EC 2.3.1.179, 2.3.1.180, 2.3.1.41, 2.3.1.85, 2.3.1.86
   CO(2) + 3-Oxododecanoyl-[acp] + holo-[acyl-carrier protein] <=> decanoyl-[acyl-carrier protein] + carboxyacetyl-[acyl-carrier protein]  (intracellular)
   Genes: PputGB1_1492 or PputGB1_3746
   KEGG R04963

24. Octanoyl-[acyl-carrier protein]:malonyl-[acyl-carrier-protein] C-acyltransferase (decarboxylating), EC 2.3.1.179, 2.3.1.180, 2.3.1.41, 2.3.1.85, 2.3.1.86
   CO(2) + 3-Oxodecanoyl-[acp] + holo-[acyl-carrier protein] <=> carboxyacetyl-[acyl-carrier protein] + octanoyl-[acyl-carrier protein]  (intracellular)
   Genes: PputGB1_1492 or PputGB1_3746
   KEGG R04960

25. hexanoyl-[acyl-carrier protein]:malonyl-[acyl-carrier-protein] C-acyltransferase (decarboxylating), EC 2.3.1.179, 2.3.1.180, 2.3.1.41, 2.3.1.85, 2.3.1.86
   CO(2) + 3-Oxooctanoyl-[acp] + holo-[acyl-carrier protein] <=> carboxyacetyl-[acyl-carrier protein] + Hexanoyl-[acp]  (intracellular)
   Genes: PputGB1_1492 or PputGB1_3746
   KEGG R04957

26. butyryl-[acyl-carrier protein]:malonyl-[acyl-carrier-protein] C-acyltransferase (decarboxylating), EC 2.3.1.179, 2.3.1.180, 2.3.1.41, 2.3.1.85, 2.3.1.86
   CO(2) + 3-Oxohexanoyl-[acp] + holo-[acyl-carrier protein] <=> carboxyacetyl-[acyl-carrier protein] + Butyryl-[acp]  (intracellular)
   Genes: PputGB1_1492 or PputGB1_3746
   KEGG R04952

27. Malonyl-CoA:[acyl-carrier-protein] S-malonyltransferase, EC 2.3.1.0, 2.3.1.39, 2.3.1.85, 2.3.1.86
   CoA + carboxyacetyl-[acyl-carrier protein] <=> malonyl-CoA(5-) + holo-[acyl-carrier protein]  (intracellular)
   Genes: PputGB1_1489 or PputGB1_2444
   KEGG R01626

28. Acetyl-CoA:carbon-dioxide ligase (ADP-forming), EC 6.4.1.2
   H(+) + malonyl-CoA(5-) + ADP + phosphate <=> acetyl-CoA(4-) + ATP + bicarbonate  (intracellular)
   Genes: PputGB1_0603 or PputGB1_0604 or PputGB1_1162 or PputGB1_1530
   KEGG R00742

29. Palmitate:CoA ligase (AMP-forming), EC 6.2.1.12, 6.2.1.3
   diphosphate(3-) + AMP + palmitoyl-CoA <=> palmitate + CoA + ATP  (intracellular)
   Genes: PputGB1_4056 or PputGB1_4057 or MetaCyc_GIXB_835_MONOMER or MetaCyc_GIXB_2242_MONOMER or MetaCyc_GIXB_2429_MONOMER or MetaCyc_GIXB_2539_MONOMER or MetaCyc_GIXB_2864_MONOMER or MetaCyc_GIXB_4126_MONOMER or MetaCyc_GIXB_4127_MONOMER
   KEGG R01280